Ascorbate and aldarate metabolism in Absiella dolichum (metagenomic species pangenome msp_0852)
Subsystem of Gut microbiome atlas model msp_0852, a genome-scale metabolic model of Absiella dolichum (metagenomic species pangenome msp_0852). It holds 4 reactions.
The model file names no subsystems; reactions are grouped by the subsystem or pathway that their identifiers have in BiGG, VMH, KEGG or MetaCyc, so a group may be only a fragment of its pathway.

- 5-Dehydro-4-deoxy-D-glucarate <=> Pyruvate + Tartronate semialdehyde in the cytosol. 5-Dehydro-4-deoxy-D-glucarate tartronate-semialdehyde-lyase (EC 4.1.2.20), no gene assigned.
- Pyruvate + Tartronate semialdehyde <=> 2-Dehydro-3-deoxy-D-glucarate in the cytosol. rxn02346 (EC 4.1.2.20), no gene assigned.
- 2 H2O + NAD + Glucurone => NADH + 3 H+ + D-Glucarate in the cytosol. D-Glucuronolactone:NAD+ oxidoreductase (EC 1.2.1.3), no gene assigned.
- L-Ascorbate + H+ + Protein N-pros-phosphohistidine => Protein histidine + L-Ascorbate 6-phosphate in the cytosol. rxn07486 (EC 2.7.1.69), no gene assigned.